Dipeptidases in Saccharomyces cerevisiae S288C
Subsystem of The Consensus Genome-Scale Metabolic Model of Yeast (hongzhonglu/digital_cell_course), a genome-scale metabolic model of Saccharomyces cerevisiae S288C. It holds 12 reactions and 3 genes.

1. Methionine aminopeptidase 2 (MAP 2) (MetAP 2) (EC 3.4.11.18) (Peptidase M)
   H2O + Met-Ala ⇌ L-methionine + L-alanine  (vacuole)
   Genes: MAP2 or MAP1
   Note: added after new annotation (PR #142)

2. Vacuolar aminopeptidase 1 (EC 3.4.11.22) (Aminopeptidase yscI) (Leucine aminopeptidase IV) (LAPIV) (Lysosomal aminopeptidase III) (Polypeptidase) (Vacuolar aminopeptidase I)
   H2O + Ala-Gly ⇌ L-alanine + L-glycine  (vacuole)
   Genes: APE1
   Note: added after new annotation (PR #142)

3. Vacuolar aminopeptidase 1 (EC 3.4.11.22) (Aminopeptidase yscI) (Leucine aminopeptidase IV) (LAPIV) (Lysosomal aminopeptidase III) (Polypeptidase) (Vacuolar aminopeptidase I)
   H2O + Ala-Leu ⇌ L-leucine + L-alanine  (vacuole)
   Genes: APE1
   Note: added after new annotation (PR #142)

4. dipeptidase, EC 3.4.13.18
   H2O + Gly-Met → L-methionine + L-glycine  (vacuole)
   Note: added after the Biolog update (PR #149); rhea:37323;Gly-Met_N Source

5. dipeptidase, EC 3.4.13.18
   H2O + Ala-Asp → L-aspartate + L-alanine  (vacuole)
   Note: added after the Biolog update (PR #149); rhea:37267;Ala-Asp_N Source

6. L-alanyl-gamma-L-glutamate peptidase, EC 3.4.13.18
   H2O + Ala-Glu → L-glutamate + L-alanine  (vacuole)
   Note: added after the Biolog update (PR #149); rhea:29335;Ala-Glu_N Source

7. cytosol nonspecific dipeptidase, EC 3.4.13.18
   H2O + Ala-Gln → L-glutamine + L-alanine  (vacuole)
   Note: added after the Biolog update (PR #149); rhea:37275;Ala-Gln_N Source

8. Cytosol non-specific dipeptidase, EC 3.4.13.18
   H2O + Ala-His → L-histidine + L-alanine  (vacuole)
   Note: added after the Biolog update (PR #149); rhea:37283;Ala-His_N Source

9. Cytosol non-specific dipeptidase, EC 3.4.13.18
   H2O + Ala-Thr → L-alanine + L-threonine  (vacuole)
   Note: added after the Biolog update (PR #149); rhea:37299;Ala-Thr_N Source

10. Cytosol non-specific dipeptidase, EC 3.4.13.18
   H2O + Gly-Asn → L-asparagine + L-glycine  (vacuole)
   Note: added after the Biolog update (PR #149); rhea:37307;Gly-Asn_N Source

11. Cytosol non-specific dipeptidase, EC 3.4.13.18
   H2O + Gly-Gln → L-glutamine + L-glycine  (vacuole)
   Note: added after the Biolog update (PR #149); rhea:37315;Gly-Gln_N Source

12. cytosol nonspecific dipeptidase, EC 3.4.13.18
   H2O + Gly-Glu → L-glutamate + L-glycine  (vacuole)
   Note: added after the Biolog update (PR #149); rhea:36463;Gly-Glu_N Source

Genes: MAP2, MAP1, APE1